Drug metabolism - other enzymes in [Firmicutes] bacterium CAG:345 (metagenomic species pangenome msp_0955)
Subsystem of Gut microbiome atlas model msp_0955, a genome-scale metabolic model of [Firmicutes] bacterium CAG:345 (metagenomic species pangenome msp_0955). It holds 9 reactions.
The model file names no subsystems; reactions are grouped by the subsystem or pathway that their identifiers have in BiGG, VMH, KEGG or MetaCyc, so a group may be only a fragment of its pathway.

1. 5'-deoxy-5-fluorocytidine aminohydrolase (rxn11749), EC 3.5.4.5
   NH3 + Doxifluridine => H2O + H+ + 5'-Deoxy-5-fluorocytidine  (cytosol)

2. ATP:5-fluorouridine 5'-phosphotransferase (rxn11760), EC 2.7.1.48
   ATP + 5-Fluorouridine <=> ADP + 5-Fluorouridine monophosphate  (cytosol)

3. ATP:5-fluorodeoxyuridine 5'-phosphotransferase (rxn11761), EC 2.7.1.21
   ATP + Floxuridine => ADP + 5-Fluorodeoxyuridine monophosphate  (cytosol)

4. 6-thioinosine 5'-monophosphate:diphosphate (rxn11765), EC 2.4.2.8
   PRPP + Mercaptopurine <=> PPi + 6-Thioinosine 5'-monophosphate  (cytosol)

5. 6-thioinosine 5'-monophosphate:NAD+ oxidoreductase (rxn11768), EC 1.1.1.205
   H2O + NAD + 6-Thioinosine 5'-monophosphate <=> NADH + H+ + 6-Thioxanthine 5'-monophosphate  (cytosol)

6. 6-methylthiopurine 5'-monophosphate ribonucleotide:diphosphate (rxn11766), EC 2.4.2.8
   PRPP + 6-Methylmercaptopurine => PPi + 6-Methylthioinosine-5'-monophosphate  (cytosol)

7. 6-thioguanosine monophosphate:diphosphate (rxn11773), EC 2.4.2.8
   PRPP + Thioguanine <=> PPi + 6-Thioguanosine monophosphate  (cytosol)

8. 6-thioxanthine 5'-monophosphate:L-glutamine amido-ligase (rxn11772), EC 6.3.5.2
   PPi + AMP + L-Glutamate + H+ + 6-Thioguanosine monophosphate => H2O + ATP + L-Glutamine + 6-Thioxanthine 5'-monophosphate  (cytosol)

9. SN38 glucuronide glucuronosohydrolase (rxn11788), EC 3.2.1.31
   H2O + SN-38G => Glucuronate + SN-38  (cytosol)